One subsystem of 997873.77 (emmamglass/PATHGENN), a genome-scale metabolic model of Bacteroides caccae CL03T12C61: 11 reactions and 18 genes.
The model file names no subsystems; reactions are grouped by the subsystem or pathway that their identifiers have in BiGG, VMH, KEGG or MetaCyc, so a group may be only a fragment of its pathway.
Gene identifiers with a prefix, such as caba:SBC2_75270, appear to be sequence matches in KEGG and can belong to other species.

1. Complex_II, EC 1.3.5.1
   Succinate + Q <-> Fumarate + QH2  (cytosol)
   Genes: caba:SBC2_75270 or bcac:CGC64_03100 or bcac:CGC64_03105 or bcac:CGC64_03110

2. Fumarate Hydratase, EC 4.2.1.2
   L-Malate <-> H2O + Fumarate  (cytosol)
   Genes: bcac:CGC64_00395

3. Pyruvic Carboxylase, EC 6.4.1.1
   ATP + Pyruvate + H2CO3 -> ADP + Phosphate + Oxaloacetate + H+  (cytosol)
   Genes: bcac:CGC64_16720 or scc:Spico_1310 or hty:BN2458_PEG0775 or ank:AnaeK_3114

4. Citrate Synthase, EC 2.3.3.1, 2.3.3.16, 2.3.3.3
   H2O + Acetyl-CoA + Oxaloacetate -> CoA + H+ + Citrate  (cytosol)
   Genes: bcac:CGC64_18215

5. Aconitate Hydratase, EC 4.2.1.3, 4.2.1.4
   Citrate <-> H2O + cis-Aconitate  (cytosol)
   Genes: bcac:CGC64_18225 or hyf:DTO96_101282

6. Aconitate Hydratase, Cytoplasmic, Putative / Citrate Hydro-Lyase/Aconitase, Putative, EC 4.2.1.3
   cis-Aconitate + H2O <-> Isocitrate  (cytosol)
   Genes: bcac:CGC64_18225 or hyf:DTO96_101282

7. Isocitrate:Nadp+ Oxidoreductase, EC 1.1.1.42
   NADP + Isocitrate <-> NADPH + H+ + Oxalosuccinate  (cytosol)
   Genes: bcac:CGC64_18220

8. IDH (ambiguous), EC 1.1.1.42, 4.1.1.-
   Oxalosuccinate + H+ -> 2-Oxoglutarate + CO2  (cytosol)
   Genes: bcac:CGC64_18220

9. Malate Dehydrogenase (Nad), EC 1.1.1.299, 1.1.1.37
   NAD + L-Malate <-> NADH + Oxaloacetate + H+  (cytosol)
   Genes: bcac:CGC64_06275 or bcac:CGC64_01200

10. Succinate Thiokinase, EC 6.2.1.5
   ATP + CoA + Succinate <-> ADP + Phosphate + Succinyl-CoA  (cytosol)
   Genes: bcac:CGC64_13280 or bcac:CGC64_13285

11. 2-oxoacid dehydrogenase family protein, EC 2.3.1.61
   Succinyl-CoA + Dihydrolipoamide-E <-> S-Succinyldihydrolipoamide-E + CoA  (cytosol)
   Genes: bcac:CGC64_10215

Subsystem: Citrate cycle (TCA cycle)